# Porphyrin metabolism - Candidatus Portiera aleyrodidarum AF-CAI
KEGG pathway pli00860
Organism: Candidatus Portiera aleyrodidarum AF-CAI (Prokaryotes > Bacteria > other Gammaproteobacteria > Portiera)
The steps and any description are KEGG's general ones. This genome's genes are matched to them by orthology.
Class: Metabolism > Metabolism of cofactors and vitamins

## Reactions
L-Glutamate => L-Glutamyl-tRNA(Glu). tRNA(Glu) + L-Glutamate + ATP <=> L-Glutamyl-tRNA(Glu) + Diphosphate + AMP (R05578, EC 6.1.1.17). Catalysed by glutamyl-tRNA synthetase: gltX (PLF_081).
Heme => Heme O. Heme + H2O + trans,trans-Farnesyl diphosphate <=> Heme O + Diphosphate (R07411, EC 2.5.1.141). Catalysed by heme o synthase: cyoE (PLF_156).
